A. rectalis ATCC 33656 (complicatedZ/CGP), a genome-scale metabolic model of an organism or community that the file does not name: subsystems with one or two reactions
The model file names no subsystems; reactions are grouped by the subsystem or pathway that their identifiers have in BiGG, VMH, KEGG or MetaCyc, so a group may be only a fragment of its pathway.

Biosynthesis of siderophore group nonribosomal peptides
1. Isochorismate pyruvate-hydrolase (rxn02177_c0), EC 3.3.2.1
   H2O + Isochorismate → Pyruvate + 2,3-Dihydroxy-2,3-dihydrobenzoate  (cytosol)
   Genes: AMLOPFJK_03382

Benzoate degradation
1. (S)-3-Hydroxybutanoyl-CoA:NADP+ oxidoreductase (rxn01452_c0), EC 1.1.1.157
   NADP + (S)-3-Hydroxybutyryl-CoA ⇌ NADPH + H+ + Acetoacetyl-CoA  (cytosol)
   Genes: AMLOPFJK_00684
2. 4-Carboxymuconolactone carboxy-lyase (rxn02483_c0), EC 4.1.1.44
   H+ + 4-Carboxymuconolactone → CO2 + 3-oxoadipate-enol-lactone  (cytosol)
   Genes: AMLOPFJK_01067 or AMLOPFJK_03239

Lysine degradation
1. L-lysine carboxy-lyase (cadaverine-forming) (rxn00322_c0), EC 4.1.1.18
   L-Lysine + H+ → CO2 + Cadaverine  (cytosol)
   Genes: AMLOPFJK_03075
2. 6-Amino-2-oxohexanoate cyclation (rxn02916_c0)
   2-Oxo-6-aminocaproate → H2O + H+ + delta1-Piperideine-2-carboxylate  (cytosol)

S-adenosyl-L-methionine cycle I
1. S-ribosylhomocysteine lyase (rxn05958_c0), EC 4.4.1.21
   S-Ribosylhomocysteine → Homocysteine + 4-5-dihydroxy-2-3-pentanedione  (cytosol)
   Genes: AMLOPFJK_02448

(aminomethyl)phosphonate degradation
1. diphosphate phosphohydrolase (rxn00001_c0), EC 3.6.1.1
   H2O + PPi → 2 Phosphate + H+  (cytosol)
   Genes: AMLOPFJK_01374

Taurine and hypotaurine metabolism
1. ATP:acetate phosphotransferase (rxn00225_c0), EC 2.7.2.1, 2.7.2.15
   ATP + Acetate ⇌ ADP + Acetylphosphate  (cytosol)
   Genes: AMLOPFJK_01393
2. acetyl-CoA:phosphate acetyltransferase (rxn00173_c0), EC 2.3.1.8
   Phosphate + Acetyl-CoA ⇌ CoA + Acetylphosphate  (cytosol)
   Genes: AMLOPFJK_01344

Fatty Acid Degradation
1. Acetyl-CoA:acetyl-CoA C-acetyltransferase (rxn00178_c0), EC 2.3.1.9
   2 Acetyl-CoA ⇌ CoA + Acetoacetyl-CoA  (cytosol)
   Genes: AMLOPFJK_00683 or AMLOPFJK_00683

Sulfur metabolism
1. AMP,sulfite:acceptor oxidoreductase (adenosine-5'-phosphosulfate-forming) (rxn11934_c0), EC 1.8.99.2
   APS + FADH2 → FAD + AMP + 2 H+ + Sulfite  (cytosol)
   Genes: AMLOPFJK_02325 and AMLOPFJK_02324
2. adenosine 3',5'-bisphosphate,sulfite:oxidized-thioredoxin oxidoreductase (3'-phosphoadenosine-5'-phosphosulfate -forming) (rxn05239_c0), EC 1.8.4.8
   3-phosphoadenylylsulfate + trdrd → Adenosine 3-5-bisphosphate + H+ + Sulfite + trdox  (cytosol)
   Genes: AMLOPFJK_00835 or AMLOPFJK_02812 or AMLOPFJK_01135

L-lysine biosynthesis I
1. L-Aspartate-4-semialdehyde hydro-lyase (adding pyruvate and cyclizing) (rxn01644_c0), EC 4.2.1.52
   Pyruvate + L-Aspartate4-semialdehyde → 2 H2O + H+ + Dihydrodipicolinate  (cytosol)
   Genes: AMLOPFJK_01378 or AMLOPFJK_02381

Carbon fixation in photosynthetic organisms
1. Sedoheptulose 1,7-bisphosphate D-glyceraldehyde-3-phosphate-lyase (rxn01334_c0), EC 4.1.2.-, 4.1.2.13
   Sedoheptulose 1,7-bisphosphate ⇌ Glycerone-phosphate + D-Erythrose4-phosphate  (cytosol)
   Genes: AMLOPFJK_00654
2. D-Fructose 6-phosphate:D-glyceraldehyde-3-phosphate glycolaldehyde transferase (rxn00785_c0), EC 2.2.1.1
   D-fructose-6-phosphate + Glyceraldehyde3-phosphate ⇌ D-Xylulose5-phosphate + D-Erythrose4-phosphate  (cytosol)
   Genes: AMLOPFJK_00310 or AMLOPFJK_02313 or AMLOPFJK_00309 or AMLOPFJK_02314

Streptomycin biosynthesis
1. myo-Inositol:NAD+ 2-oxidoreductase (rxn00879_c0), EC 1.1.1.18
   NAD + L-Inositol ⇌ NADH + H+ + 2-Inosose  (cytosol)
   Genes: AMLOPFJK_02708 or AMLOPFJK_02705
2. ATP:D-glucose 6-phosphotransferase (rxn00216_c0), EC 2.7.1.1, 2.7.1.2
   ATP + D-Glucose → ADP + H+ + D-glucose-6-phosphate  (cytosol)
   Genes: AMLOPFJK_02757

Biotin metabolism
1. Biotin:CoA ligase (AMP-forming) (rxn00792_c0), EC 6.2.1.11, 6.3.4.10, 6.3.4.11
   ATP + BIOT → PPi + Biotinyl-5-AMP  (cytosol)
   Genes: AMLOPFJK_00055
2. Biotinyl-5'-AMP:apo-[carboxylase] ligase (AMP-forming) (rxn06864_c0), EC 6.3.4.10, 6.3.4.11, 6.3.4.15
   Biotinyl-5-AMP + Apo-[carboxylase] ⇌ AMP + H+ + Holo-[carboxylase]  (cytosol)
   Genes: AMLOPFJK_00055

Nitrogen metabolism
1. ammonia:NAD+ oxidoreductase (rxn00109_c0), EC 1.7.1.10, 1.7.99.1
   H2O + NAD + NH3 ⇌ NADH + 2 H+ + Hydroxylamine  (cytosol)
   Genes: AMLOPFJK_03130
2. carbamate hydro-lyase (rxn05064_c0), EC 3.5.1.110, 4.2.1.104
   2 H+ + Carbamate → CO2 + NH3  (cytosol)

Ubiquinone and other terpenoid-quinone biosynthesis
1. L-Tyrosine:2-oxoglutarate aminotransferase (rxn00527_c0), EC 2.6.1.1, 2.6.1.5, 2.6.1.57
   2-Oxoglutarate + L-Tyrosine ⇌ L-Glutamate + p-hydroxyphenylpyruvate  (cytosol)
   Genes: AMLOPFJK_01291 or AMLOPFJK_00519 or AMLOPFJK_00519 or AMLOPFJK_02823 or AMLOPFJK_00519

rubber biosynthesis
1. Farnesyl diphosphate:Isopentenyl diphosphate farnesyl cistransferase (rxn03843_c0), EC 2.5.1.-
   Isopentenyldiphosphate + Farnesyldiphosphate → PPi + H+ + trans,trans,cis-Geranylgeranyl diphosphate  (cytosol)
   Genes: AMLOPFJK_01655

Butanoate metabolism
1. rxn02527 (rxn02527_c0), EC 1.1.1.-
   NADH + H+ + Butanal ⇌ NAD + n-Butanol  (cytosol)
   Genes: AMLOPFJK_02862
2. Acetoacetate:CoA ligase (AMP-forming) (rxn00988_c0), EC 6.2.1.16
   ATP + CoA + Acetoacetate → PPi + AMP + H+ + Acetoacetyl-CoA  (cytosol)
   Genes: AMLOPFJK_00960

glycerol degradation V
1. Phosphoenolpyruvate:glycerone phosphotransferase (rxn00745_c0), EC 2.7.1.121
   Phosphoenolpyruvate + Glycerone ⇌ Pyruvate + Glycerone-phosphate  (cytosol)
   Genes: AMLOPFJK_02608 or AMLOPFJK_00332

Glutathione metabolism
1. L-cysteinylglycine dipeptidase (rxn00650_c0), EC 3.4.11.1, 3.4.11.2, 3.4.11.23
   H2O + Cys-Gly ⇌ Glycine + L-Cysteine  (cytosol)
   Genes: AMLOPFJK_00410 or AMLOPFJK_00516

ATP biosynthesis
1. F(1)-ATPase (rxn08173_c0), EC 3.6.3.14, 7.1.2.2
   ADP [cytosol] + Phosphate [cytosol] + 4 H+ [extracellular] ⇌ H2O [cytosol] + ATP [cytosol] + 3 H+ [cytosol]
   Genes: AMLOPFJK_00114 or AMLOPFJK_02725 or AMLOPFJK_00112 or AMLOPFJK_02727 or AMLOPFJK_02726 or AMLOPFJK_00113 or ((AMLOPFJK_00115 or AMLOPFJK_02724) and (AMLOPFJK_00118 or AMLOPFJK_02721) and (AMLOPFJK_00110 or AMLOPFJK_00111) and (AMLOPFJK_00117 or AMLOPFJK_02722) and (AMLOPFJK_00119 or AMLOPFJK_02720) and (AMLOPFJK_02723 or AMLOPFJK_00116))

adenosylcobalamin biosynthesis II (aerobic)
1. S-adenosyl-L-methionine:uroporphyrinogen-III C-methyltransferase (rxn05005_c0), EC 2.1.1.107
   S-Adenosyl-L-methionine + UroporphyrinogenIII ⇌ S-Adenosyl-homocysteine + H+ + Precorrin 1  (cytosol)
   Genes: AMLOPFJK_00842
2. S-adenosyl-L-methionine:precorrin-1 C-methyltransferase (rxn05006_c0), EC 2.1.1.107
   S-Adenosyl-L-methionine + Precorrin 1 ⇌ S-Adenosyl-homocysteine + Precorrin 2  (cytosol)
   Genes: AMLOPFJK_00842

D-Alanine metabolism
1. alanine racemase (rxn00283_c0), EC 5.1.1.1
   L-Alanine ⇌ D-Alanine  (cytosol)
   Genes: AMLOPFJK_01847
2. D-AlanineD-Alanine ligase (ADP-forming) (rxn00851_c0), EC 6.3.2.4
   ATP + 2 D-Alanine → ADP + Phosphate + H+ + Ala-Ala  (cytosol)
   Genes: AMLOPFJK_02762

aerobic respiration I (cytochrome c)
1. dihydronicotinamide adenine dinucleotide-coenzyme Q reductase (rxn08975_c0), EC 1.6.5.2, 1.6.5.3, 1.6.5.9
   NADH + H+ + Ubiquinone-8 → NAD + Ubiquinol-8  (cytosol)
   Genes: AMLOPFJK_01137

ophiobolin F biosynthesis
1. geranylgeranyl-diphosphate:isopentenyl-diphosphate transtransferase (rxn05287_c0), EC 2.5.1.81
   Isopentenyldiphosphate + Geranylgeranyl diphosphate → PPi + H+ + pendp  (cytosol)
   Genes: AMLOPFJK_01545

Selenocompound metabolism
1. ATP:selenide, water phosphotransferase (rxn02569_c0), EC 2.7.9.3
   H2O + ATP + Selenide → Phosphate + AMP + 2 H+ + Selenophosphate  (cytosol)
   Genes: AMLOPFJK_02965

Glycerolipid metabolism
1. ATP:glycerol 3-phosphotransferase (rxn00615_c0), EC 2.7.1.30
   ATP + Glycerol → ADP + H+ + Glycerol-3-phosphate  (cytosol)
   Genes: AMLOPFJK_02436
2. Glycerol:NAD+ oxidoreductase (rxn00763_c0), EC 1.1.1.-, 1.1.1.1, 1.1.1.21
   NAD + Glycerol ⇌ NADH + H+ + D-Glyceraldehyde  (cytosol)
   Genes: AMLOPFJK_01122 or AMLOPFJK_01311 or AMLOPFJK_00093

beta-Alanine metabolism
1. L-aspartate 1-carboxy-lyase (beta-alanine-forming) (rxn00346_c0), EC 4.1.1.11, 4.1.1.15
   L-Aspartate + H+ → CO2 + beta-Alanine  (cytosol)
   Genes: AMLOPFJK_02347
2. (R)-Pantoate:beta-alanine ligase (AMP-forming) (rxn01791_c0), EC 6.3.2.1
   ATP + beta-Alanine + Pantoate → PPi + AMP + 2 H+ + PAN  (cytosol)
   Genes: AMLOPFJK_02348

long-chain fatty acid activation
1. acyl-coenzyme A ligase (rxn09449_c0), EC 6.2.1.3
   ATP + CoA + ocdca → PPi + AMP + H+ + strcoa  (cytosol)
   Genes: AMLOPFJK_00960
2. acyl-coenzyme A ligase (rxn05736_c0), EC 6.2.1.3
   ATP + CoA + Myristic acid → PPi + AMP + H+ + Myristoyl-CoA  (cytosol)
   Genes: AMLOPFJK_00960

Lipopolysaccharide biosynthesis
1. (R)-3-Hydroxytetradecanoly-[acyl-carrier-protein]:UDP-N-acetyl-glucosamine 3-O-(3-hydroxytetradecanoyl)transferase (rxn06729_c0), EC 2.3.1.129
   UDP-N-acetylglucosamine + H+ + HMA → UDP-3-O-(beta-hydroxymyristoyl)-N-acetylglucosamine + ACP  (cytosol)
   Genes: AMLOPFJK_00959 or AMLOPFJK_02954 or AMLOPFJK_01398

9-decynoate biosynthesis
1. acyl-[acyl-carrier-protein] synthetase  (n-C10:0) (rxn08021_c0), EC 6.2.1.20
   ATP + Decanoate + ACP → PPi + AMP + H+ + Decanoyl-ACP  (cytosol)
   Genes: AMLOPFJK_00959 or AMLOPFJK_02954 or AMLOPFJK_01398

sedoheptulose bisphosphate bypass
1. ATP:Sedoheptulose 7-phosphate 1-phosphotransferase (rxn01343_c0), EC 2.7.1.11
   ATP + Sedoheptulose7-phosphate → ADP + H+ + Sedoheptulose 1,7-bisphosphate  (cytosol)
   Genes: AMLOPFJK_00305 or AMLOPFJK_00989

Folate biosynthesis
1. 7,8-dihydropteroate:L-glutamate ligase (ADP-forming) (rxn01603_c0), EC 6.3.2.12, 6.3.2.17
   ATP + L-Glutamate + Dihydropteroate → ADP + Phosphate + H+ + Dihydrofolate  (cytosol)
   Genes: AMLOPFJK_02242 and AMLOPFJK_02242
2. Tetrahydrofolate:L-glutamate gamma-ligase (ADP-forming) (rxn00689_c0), EC 6.3.2.17
   ATP + L-Glutamate + Tetrahydrofolate → ADP + Phosphate + H+ + THF-L-glutamate  (cytosol)
   Genes: AMLOPFJK_02242

thiamine diphosphate biosynthesis I (E. coli)
1. thiamin phosphate synthase (rxn23043_c0), EC 2.5.1.3
   2 H+ + 4-Amino-2-methyl-5-diphosphomethylpyrimidine + (2R,5Z)-4-methyl-5-[2-(phosphonatooxy)ethylidene]-2,5-dihydro-1,3-thiazole-2-carboxylate → CO2 + PPi + Thiamine phosphate  (cytosol)
   Genes: AMLOPFJK_02375

thiazole biosynthesis II (aerobic bacteria)
1. ATP:[ThiS] adenylyltransferase (rxn25839_c0), EC 2.7.7.73, 2.7.7.M15
   PPi + Adenylated-ThiS-Proteins → ATP + C-terminal Gly-Gly residue  (cytosol)
   Genes: AMLOPFJK_00837
2. thiazole synthase (rxn27289_c0), EC 2.8.1.10
   2 H2O + H+ + (2R,5Z)-4-methyl-5-[2-(phosphonatooxy)ethylidene]-2,5-dihydro-1,3-thiazole-2-carboxylate + C-terminal Gly-Gly residue → 1-deoxy-D-xylulose5-phosphate + Iminoglycine + C-terminal Gly-NH-CH(2)-C(O)SH residue  (cytosol)
   Genes: AMLOPFJK_00207

cytidylyl molybdenum cofactor biosynthesis
1. molybdenum cofactor cytidylyltransferase (rxn26361_c0), EC 2.7.7.76
   CTP + Mo-molybdopterin ⇌ PPi + MCD  (cytosol)
   Genes: AMLOPFJK_02959

thiazole biosynthesis I (facultative anaerobic bacteria)
1. rxn42709_c0, EC 4.1.99.19
   NADPH + S-Adenosyl-L-methionine + L-Tyrosine ⇌ NADP + L-Methionine + p-Cresol + 5'-Deoxyadenosine + Iminoglycine  (cytosol)
   Genes: AMLOPFJK_00206

methylerythritol phosphate pathway I
1. rxn43581_c0, EC 1.17.7.3
   H2O + 1-Hydroxy-2-methyl-2-butenyl 4-diphosphate + Oxidized-flavodoxins ⇌ 2 H+ + 2-C-methyl-D-erythritol2-4-cyclodiphosphate + Reduced-flavodoxins  (cytosol)
   Genes: AMLOPFJK_01651

glycogen degradation I
1. maltodextrin phosphorylase (rxn26127_c0), EC 2.4.1.1
   Phosphate + Maltotetraose → Glucose-1-phosphate + Amylotriose  (cytosol)
   Genes: AMLOPFJK_00985 or AMLOPFJK_02281

Tryptophan metabolism
1. rxn02989 (rxn02989_c0)
   2-Amino-3-carboxymuconate semialdehyde → H2O + Quinolinate  (cytosol)

L-lysine degradation VII
1. RXN-8243 (rxn24718_c0)
   H2O2 + 2-Oxo-6-aminocaproate → H2O + CO2 + 5-Aminopentanoate  (cytosol)